# Cardiolipin Biosynthesis CL(18:4(6Z,9Z,12Z,15Z)/22:5(4Z,7Z,10Z,13Z,16Z)/18:1(9Z)/16:1(9Z)) (SMP0298580)

Organism: Mus musculus
Category: Metabolite Pathway / Metabolic

## Description
Cardiolipin (CL) is an important component of the inner mitochondrial membrane where it constitutes about 20% of the total lipid composition. It is essential for the optimal function of numerous enzymes that are involved in mitochondrial energy metabolism (Wikipedia). Cardiolipin biosynthesis occurs mainly in the mitochondria, but there also exists an alternative synthesis route for CDP-diacylglycerol that takes place in the endoplasmic reticulum. This second route may supplement this pathway. All membrane-localized enzymes are coloured dark green in the image. First, dihydroxyacetone phosphate (or glycerone phosphate) from glycolysis is used by the cytosolic enzyme glycerol-3-phosphate dehydrogenase [NAD(+)] to synthesize sn-glycerol 3-phosphate. Second, the mitochondrial outer membrane enzyme glycerol-3-phosphate acyltransferase esterifies an acyl-group to the sn-1 position of sn-glycerol 3-phosphate to form 1-acyl-sn-glycerol 3-phosphate (lysophosphatidic acid or LPA). Third, the enzyme 1-acyl-sn-glycerol-3-phosphate acyltransferase converts LPA into phosphatidic acid (PA or 1,2-diacyl-sn-glycerol 3-phosphate) by esterifying an acyl-group to the sn-2 position of the glycerol backbone. PA is then transferred to the inner mitochondrial membrane to continue cardiolipin synthesis. Fourth, magnesium-dependent phosphatidate cytidylyltransferase catalyzes the conversion of PA into CDP-diacylglycerol. Fifth, CDP-diacylglycerol--glycerol-3-phosphate 3-phosphatidyltransferase synthesizes phosphatidylglycerophosphate (PGP). Sixth, phosphatidylglycerophosphatase and protein-tyrosine phosphatase dephosphorylates PGP to form phosphatidylglycerol (PG). Last, cardiolipin synthase catalyzes the synthesis of cardiolipin by transferring a phosphatidyl group from a second CDP-diacylglycerol to PG. It requires a divalent metal cation cofactor.

## Proteins
Glycerol-3-phosphate dehydrogenase [NAD(+)], cytoplasmic (Gpd1, P13707); Glycerol-3-phosphate dehydrogenase [NAD(+)], cytoplasmic (Gpd1, Q5DTS5); 1-Acyl-sn-glycerol-3-phosphate acyltransferase epsilon (Agpat5, Q9D1E8); 1-acyl-sn-glycerol-3-phosphate acyltransferase epsilon (Agpat5, Q8CGN6); Phosphatidate cytidylyltransferase 2 (Cds2, Q99L43); Phosphatidate cytidylyltransferase 2 (Cds2, Q6NSU1); CDP-diacylglycerol--glycerol-3-phosphate 3-phosphatidyltransferase, mitochondrial (Pgs1, Q8BHF7); CDP-diacylglycerol--glycerol-3-phosphate 3-phosphatidyltransferase, mitochondrial (Pgs1, Q8R4R7); Phosphatidylglycerophosphatase and protein-tyrosine phosphatase 1 (Ptpmt1, Q66GT5); Phosphatidylglycerophosphatase and protein-tyrosine phosphatase 1 (Ptpmt1, Q9D622); Glycerol-3-phosphate acyltransferase; Cardiolipin synthase

## Genes in the diagram
Gpam, Crls1

## Metabolites
CDP-DG(18:1(9Z)/16:1(9Z)); Coenzyme A; Cytidine monophosphate; Cytidine triphosphate; Dihydroxyacetone phosphate; Glycerol 3-phosphate; Hydrogen Ion; LysoPA(18:4(6Z,9Z,12Z,15Z)/0:0); NAD; NADH; Osbondoyl-CoA; PA(18:4(6Z,9Z,12Z,15Z)/22:5(4Z,7Z,10Z,13Z,16Z)); PG(16:0/16:0); Phosphate; Pyrophosphate; Stearidonoyl-CoA; Water

## Reactions among these elements
1. Dihydroxyacetone phosphate + NADH => Glycerol 3-phosphate + NAD; enzyme: Glycerol-3-phosphate dehydrogenase [NAD(+)], cytoplasmic (Gpd1)
2. Stearidonoyl-CoA + Glycerol 3-phosphate => Coenzyme A + LysoPA(18:4(6Z,9Z,12Z,15Z)/0:0); enzyme: Glycerol-3-phosphate acyltransferase (Gpam)
3. LysoPA(18:4(6Z,9Z,12Z,15Z)/0:0) + Osbondoyl-CoA => Coenzyme A + PA(18:4(6Z,9Z,12Z,15Z)/22:5(4Z,7Z,10Z,13Z,16Z)); enzyme: 1-Acyl-sn-glycerol-3-phosphate acyltransferase epsilon

## References
PMID 3027100, PMID 3755721, PMID 3015943, PMID 1721057, PMID 16682971, PMID 16141072